One subsystem of 1655.52 (emmamglass/Bacterial_Pathogens_GENRE_Database), a genome-scale metabolic model of Actinomyces naeslundii: 8 reactions and 18 genes.
The model file names no subsystems; reactions are grouped by the subsystem or pathway that their identifiers have in BiGG, VMH, KEGG or MetaCyc, so a group may be only a fragment of its pathway.
Gene identifiers with a prefix, such as ane:AN27039_1864, appear to be sequence matches in KEGG and can belong to other species.

1. Undecaprenyl-diphosphate phosphohydrolase, EC 3.6.1.27
   Bactoprenyl diphosphate + H2O → Undecaprenylphosphate + Phosphate + 2 H+  (cytosol)
   Genes: ane:AN27039_1864 or avc:NCTC10951_01946 or star:G3545_27300

2. Udpmurac(Oyl-L-Ala-D-Gamma-Glu-L-Lys-D-Ala-D-Ala):Undecaprenyl-Phosphate Phospho-N-Acetylmuramoyl-Pentapeptide-Transferase, EC 2.7.8.13
   UDPMurAc(oyl-L-Ala-D-gamma-Glu-L-Lys-D-Ala-D-Ala) + Undecaprenylphosphate ⇌ MurAc(oyl-L-Ala-D-gamma-Glu-L-Lys-D-Ala-D-Ala)-diphospho- undecaprenol + UMP  (cytosol)
   Genes: ane:AN27039_2283

3. Udp-N-Acetylmuramoyl-L-Alanyl-Gamma-D-Glutamyl-Meso-2,6-Diaminopimeloyl-D-Alanyl-D-Alanine:Undecaprenyl-Phosphate Phospho-N-Acetylmuramoyl-Pentapeptide-Transferase, EC 2.7.8.13
   UDP-N-acetylmuramoyl-L-alanyl-D-glutamyl-6-carboxy-L-lysyl-D-alanyl- D-alanine + Undecaprenylphosphate ⇌ Undecaprenyl-diphospho-N-acetylmuramoyl-L-alanyl-D-glutamyl-meso-2-6-diaminopimeloyl-D-alanyl-D-alanine + UMP  (cytosol)
   Genes: ane:AN27039_2283

4. Udp-N-Acetyl-D-Glucosamine:Undecaprenyl-Diphospho-N-Acetylmuramoyl-L-Alanyl-Gamma-D-Glutamyl-Meso-2,6-Diaminopimeloyl-D-Alanyl-D-Alanine 4-Beta-N-Acetylglucosaminlytransferase, EC 2.4.1.227
   Undecaprenyl-diphospho-N-acetylmuramoyl-L-alanyl-D-glutamyl-meso-2-6-diaminopimeloyl-D-alanyl-D-alanine + UDP-N-acetylglucosamine ⇌ Undecaprenyl-diphospho-N-acetylmuramoyl--N-acetylglucosamine-L-ala-D-glu-meso-2-6-diaminopimeloyl-D-ala-D-ala + UDP  (cytosol)
   Genes: serw:FY030_16065 or aos:AXE84_09615

5. Udp-N-Acetyl-D-Glucosamine:N-Acetyl-Alpha-D-Muramyl(Oyl-L-Ala-Gamma-D-Glu-L-Lys-D-Ala-D-Ala)-Diphosphoundecaprenol 4-Beta-N-Acetylglucosaminlytransferase, EC 2.4.1.227
   UDP-N-acetylglucosamine + MurAc(oyl-L-Ala-D-gamma-Glu-L-Lys-D-Ala-D-Ala)-diphospho- undecaprenol ⇌ UDP + Undecaprenyl-diphospho-N-acetylmuramoyl-(N-acetylglucosamine)-L-alanyl-gamma-D-glutamyl-L-lysyl-D-alanyl-D-alanine  (cytosol)
   Genes: serw:FY030_16065 or aos:AXE84_09615

6. L-alanyl-tRNA:undecaprenyl-diphospho-N-acetylmuramoyl-(N-acetylglucosamine)-L-alanyl-gamma-D-glutamyl-L-lysyl-D-alanyl-D-alanine N6-alanyltransferase, EC 2.3.2.10
   Undecaprenyl-diphospho-N-acetylmuramoyl-(N-acetylglucosamine)-L-alanyl-gamma-D-glutamyl-L-lysyl-D-alanyl-D-alanine + L-Alanyl-tRNA ⇌ Undecaprenyl-diphospho-N-acetylmuramoyl-(N-acetylglucosamine)-L-alanyl-gamma-D-glutamyl-L-lysyl-(L-alanyl)-D-alanyl-D-alanine + H+ + tRNA(Ala)  (cytosol)
   Genes: xyl:ET495_05710

7. Udp-N-Acetylmuramoyl-L-Alanyl-D-Glutamyl-L-Lysine:Alanyl-D-Alanine Ligase (Adp-Forming), EC 6.3.2.10
   UDP-N-acetylmuramoyl-L-alanyl-D-glutamyl-L-lysine + ATP + Ala-Ala ⇌ UDP-N-acetylmuramoyl-L-alanyl-D-glutamyl-L-lysyl-D-alanyl-D-alanine + ADP + Phosphate + H+  (cytosol)
   Genes: ane:AN27039_2282 or hmo:HM1_1592 or aos:AXE84_09595

8. [Poly-N-Acetyl-D-Glucosaminyl-(1->4)-(N-Acetyl-D-Muramoylpentapeptide)]-Diphosphoundecaprenol:[N-Acetyl-D-Glucosaminyl-(1->4)-N-Acetyl-D-Muramoylpentapeptide]-Diphosphoundecaprenol Polysaccharidetransferase, EC 2.4.1.129
   Bactoprenyl diphosphate → Undecaprenyl-diphospho-N-acetylmuramoyl--N-acetylglucosamine-L-ala-D-glu-meso-2-6-diaminopimeloyl-D-ala-D-ala  (cytosol)
   Genes: bdz:DOM22_17450 or pin:Ping_2163 or aba:Acid345_1065 or aos:AXE84_05180 or agy:ATC03_00100 or cjk:jk0039 or cpy:Cphy_1337 or tgr:Tgr7_1407

Subsystem: Peptidoglycan biosynthesis